SGB_021 (petemeng/metagenomics-best-practices): L-lysine fermentation to acetate and butanoate
Organism: an organism or community that the file does not name
3 reactions and 3 genes.

1. acetyl-CoA:phosphate acetyltransferase, EC 2.3.1.8
   Phosphate + Acetyl-CoA ⇌ CoA + Acetylphosphate  (cytosol)
   Genes: SGB_021__k141_1773_7

2. ATP:acetate phosphotransferase, EC 2.7.2.1
   ATP + Acetate ⇌ ADP + Acetylphosphate  (cytosol)
   Genes: SGB_021__k141_1773_8 or SGB_021__k141_53581_1

3. ATP:propanoate phosphotransferase, EC 2.7.2.15, 2.7.2.1
   ATP + Propionate ⇌ ADP + Propionyl phosphate  (cytosol)
   Genes: SGB_021__k141_1773_8 or SGB_021__k141_53581_1

Genes: SGB_021__k141_1773_7, SGB_021__k141_1773_8, SGB_021__k141_53581_1